HepG2 (SysBioChalmers/EnzymeConstrained_humanModels): Transport, extracellular (part 5 of 7)
Organism: an organism or community that the file does not name
1592 reactions and 325 genes.

- tryptophan [cytosol] + valine [extracellular] <-> tryptophan [extracellular] + valine [cytosol]. HMR_5529, encoded by SLC7A5 or ABCA1.
- tryptophan [cytosol] <-> tryptophan [extracellular]. HMR_5080, encoded by SLC7A2 or SLC7A8 or SLC7A5 or SLC16A10 or SLC36A1 or SLC7A1 or SLC43A1 or SLC7A7 or SLC7A3 or SLC43A2 or SLC3A2.
- Na+ [extracellular] + tryptophan [extracellular] -> Na+ [cytosol] + tryptophan [cytosol]. HMR_5317, encoded by ENSG00000087916 or SLC6A19.
- tryptophan [cytosol] + tyrosine [extracellular] <-> tryptophan [extracellular] + tyrosine [cytosol]. HMR_5524, encoded by SLC7A5.
- Na+ [extracellular] + tryptophan [extracellular] + tyrosine [cytosol] -> Na+ [cytosol] + tryptophan [cytosol] + tyrosine [extracellular]. HMR_5668, encoded by SLC7A6 or SLC7A5.
- Na+ [extracellular] + tryptophan [cytosol] + tyrosine [extracellular] -> Na+ [cytosol] + tryptophan [extracellular] + tyrosine [cytosol]. HMR_5697, encoded by SLC7A6.
- Na+ [extracellular] + tryptophan [extracellular] + valine [cytosol] -> Na+ [cytosol] + tryptophan [cytosol] + valine [extracellular]. HMR_5673, encoded by SLC7A6 or SLC7A5.
- Na+ [extracellular] + tryptophan [cytosol] + valine [extracellular] -> Na+ [cytosol] + tryptophan [extracellular] + valine [cytosol]. HMR_5772, encoded by SLC7A6.
- tyrosine [cytosol] + valine [extracellular] <-> tyrosine [extracellular] + valine [cytosol]. HMR_5546, encoded by SLC7A5.
- tyrosine [cytosol] <-> tyrosine [extracellular]. HMR_5074, encoded by SLC7A2 or SLC7A8 or SLC7A5 or SLC16A10 or SLC36A1 or SLC7A1 or SLC43A1 or SLC7A7 or SLC7A3 or SLC43A2 or SLC3A2.
- Na+ [extracellular] + tyrosine [extracellular] -> Na+ [cytosol] + tyrosine [cytosol]. HMR_5318, encoded by ENSG00000087916 or SLC6A19.
- Na+ [extracellular] + tyrosine [cytosol] + valine [extracellular] -> Na+ [cytosol] + tyrosine [extracellular] + valine [cytosol]. HMR_5774, encoded by SLC7A6.
- Na+ [extracellular] + tyrosine [extracellular] + valine [cytosol] -> Na+ [cytosol] + tyrosine [cytosol] + valine [extracellular]. HMR_5703, encoded by SLC7A6.
- chloride [extracellular] + 2 Na+ [extracellular] + valine [extracellular] -> chloride [cytosol] + 2 Na+ [cytosol] + valine [cytosol]. HMR_9598, encoded by ENSG00000087916 or SLC6A9.
- lysine [extracellular] + Na+ [extracellular] -> lysine [cytosol] + Na+ [cytosol]. HMR_8917, encoded by ENSG00000087916 or SLC22A5.
- chloride [extracellular] + lysine [extracellular] + 2 Na+ [extracellular] -> chloride [cytosol] + lysine [cytosol] + 2 Na+ [cytosol]. HMR_9596, encoded by ENSG00000087916 or SLC6A9.
- H+ [extracellular] + proline [extracellular] -> H+ [cytosol] + proline [cytosol]. HMR_6373, encoded by SLC36A1 or SLC36A4 or SLC36A3 or SLC36A2.
- 2 Na+ [extracellular] + proline [extracellular] -> 2 Na+ [cytosol] + proline [cytosol]. HMR_8938, encoded by SLC6A7.
- chloride [extracellular] + Na+ [extracellular] + proline [extracellular] -> chloride [cytosol] + Na+ [cytosol] + proline [cytosol]. HMR 9617, encoded by SLC6A7.
- chloride [extracellular] + isoleucine [extracellular] + 2 Na+ [extracellular] -> chloride [cytosol] + isoleucine [cytosol] + 2 Na+ [cytosol]. HMR_9594, encoded by ENSG00000087916 or SLC6A9.
- glutamine [extracellular] + H+ [cytosol] + Na+ [extracellular] -> glutamine [cytosol] + H+ [extracellular] + Na+ [cytosol]. HMR_6380, encoded by SLC38A5 or ENSG00000087916 or SLC38A1 or SLC38A2 or SLC38A4.
- cysteine [extracellular] + Na+ [extracellular] -> cysteine [cytosol] + Na+ [cytosol]. HMR_6377, encoded by SLC6A15 or ENSG00000087916 or SLC1A5 or SLC1A4 or SLC38A4 or SLC6A19.
- chloride [extracellular] + cysteine [extracellular] + 2 Na+ [extracellular] -> chloride [cytosol] + cysteine [cytosol] + 2 Na+ [cytosol]. HMR_9599, encoded by ENSG00000087916 or SLC6A9.
- chloride [extracellular] -> chloride [cytosol]. HMR_6058, encoded by SLC26A7 or SLC26A9.
- chloride [extracellular] + Na+ [extracellular] -> chloride [cytosol] + Na+ [cytosol]. HMR_6524, encoded by SLC12A3.
- chloride [extracellular] + HCO3- [cytosol] -> chloride [cytosol] + HCO3- [extracellular]. HMR_6525, encoded by SLC4A1 or CELSR3 or SLC26A4 or SLC26A3 or SLC4A9 or SLC4A3 or SLC4A2.
- 2 chloride [extracellular] + Na+ [extracellular] + NH4+ [extracellular] -> 2 chloride [cytosol] + Na+ [cytosol] + NH4+ [cytosol]. HMR_6526, encoded by SLC12A2 or SLC12A1.
- chloride [extracellular] + NH4+ [extracellular] -> chloride [cytosol] + NH4+ [cytosol]. HMR_6527, encoded by SLC12A7 or SLC12A4 or SLC12A6.
- chloride [extracellular] + 2 formate [cytosol] -> chloride [cytosol] + 2 formate [extracellular]. HMR_6529, encoded by SLC26A4.
- acetoacetate [cytosol] + formate [extracellular] <-> acetoacetate [extracellular] + formate [cytosol]. HMR_6002, encoded by SLC16A8 or SLC16A6 or SLC16A7 or SLC16A3 or SLC16A1 or SLC16A4 or SLC16A5.
- acetoacetate [extracellular] + H+ [extracellular] -> acetoacetate [cytosol] + H+ [cytosol]. HMR_4976, encoded by SLC16A8 or SLC16A6 or SLC16A7 or SLC16A3 or SLC16A1 or SLC16A4 or SLC16A5.
- acetoacetate [cytosol] + pyruvate [extracellular] <-> acetoacetate [extracellular] + pyruvate [cytosol]. HMR_6000, encoded by SLC16A8 or SLC16A6 or SLC16A7 or SLC16A3 or SLC16A1 or SLC16A4 or SLC16A5.
- acetate [cytosol] + acetoacetate [extracellular] <-> acetate [extracellular] + acetoacetate [cytosol]. HMR_6001, encoded by SLC16A8 or SLC16A6 or SLC16A7 or SLC16A3 or SLC16A1 or SLC16A4 or SLC16A5.
- acetate [extracellular] + Na+ [extracellular] -> acetate [cytosol] + Na+ [cytosol]. HMR_4934, no gene assigned.
- 2-hydroxybutyrate [cytosol] + acetate [extracellular] <-> 2-hydroxybutyrate [extracellular] + acetate [cytosol]. HMR_6008, encoded by SLC16A8 or SLC16A6 or SLC16A7 or SLC16A3 or SLC16A1 or SLC16A4 or SLC16A5.
- 2-hydroxybutyrate [cytosol] + acetoacetate [extracellular] <-> 2-hydroxybutyrate [extracellular] + acetoacetate [cytosol]. HMR_6006, encoded by SLC16A8 or SLC16A6 or SLC16A7 or SLC16A3 or SLC16A1 or SLC16A4 or SLC16A5.
- 2-hydroxybutyrate [cytosol] + pyruvate [extracellular] <-> 2-hydroxybutyrate [extracellular] + pyruvate [cytosol]. HMR_6007, encoded by SLC16A8 or SLC16A6 or SLC16A7 or SLC16A3 or SLC16A1 or SLC16A4 or SLC16A5.
- 2-hydroxybutyrate [cytosol] + formate [extracellular] <-> 2-hydroxybutyrate [extracellular] + formate [cytosol]. HMR_6009, encoded by SLC16A8 or SLC16A6 or SLC16A7 or SLC16A3 or SLC16A1 or SLC16A4 or SLC16A5.
- 2-hydroxybutyrate [cytosol] + propanoate [extracellular] <-> 2-hydroxybutyrate [extracellular] + propanoate [cytosol]. HMR_6010, encoded by SLC16A8 or SLC16A6 or SLC16A7 or SLC16A3 or SLC16A1 or SLC16A4 or SLC16A5.
- 2-hydroxybutyrate [cytosol] + L-lactate [extracellular] <-> 2-hydroxybutyrate [extracellular] + L-lactate [cytosol]. HMR_6011, encoded by SLC16A8 or SLC16A6 or SLC16A7 or SLC16A3 or SLC16A1 or SLC16A4 or SLC16A5.
- 2-hydroxybutyrate [cytosol] + butyrate [extracellular] <-> 2-hydroxybutyrate [extracellular] + butyrate [cytosol]. HMR_6012, encoded by SLC16A8 or SLC16A6 or SLC16A7 or SLC16A3 or SLC16A1 or SLC16A4 or SLC16A5.
- 2-hydroxybutyrate [cytosol] + retinoate [extracellular] <-> 2-hydroxybutyrate [extracellular] + retinoate [cytosol]. HMR_6013, encoded by SLC16A8 or SLC16A6 or SLC16A7 or SLC16A3 or SLC16A1 or SLC16A4 or SLC16A5.
- 2-hydroxybutyrate [cytosol] + AKG [extracellular] <-> 2-hydroxybutyrate [extracellular] + AKG [cytosol]. HMR_6030, encoded by SLC16A8 or SLC16A6 or SLC16A7 or SLC16A3 or SLC16A1 or SLC16A4 or SLC16A5.
- (R)-3-hydroxybutanoate [cytosol] + 2-hydroxybutyrate [extracellular] <-> (R)-3-hydroxybutanoate [extracellular] + 2-hydroxybutyrate [cytosol]. HMR_6054, encoded by SLC16A8 or SLC16A6 or SLC16A7 or SLC16A3 or SLC16A1 or SLC16A4 or SLC16A5.
- (R)-3-hydroxybutanoate [extracellular] + H+ [extracellular] -> (R)-3-hydroxybutanoate [cytosol] + H+ [cytosol]. HMR_5018, encoded by SLC16A8 or SLC16A6 or SLC16A7 or SLC16A3 or SLC16A1 or SLC16A4 or SLC16A5.
- (R)-3-hydroxybutanoate [cytosol] + pyruvate [extracellular] <-> (R)-3-hydroxybutanoate [extracellular] + pyruvate [cytosol]. HMR_6021, encoded by SLC16A8 or SLC16A6 or SLC16A7 or SLC16A3 or SLC16A1 or SLC16A4 or SLC16A5.
- (R)-3-hydroxybutanoate [cytosol] + AKG [extracellular] <-> (R)-3-hydroxybutanoate [extracellular] + AKG [cytosol]. HMR_6029, encoded by SLC16A8 or SLC16A6 or SLC16A7 or SLC16A3 or SLC16A1 or SLC16A4 or SLC16A5.
- (R)-3-hydroxybutanoate [cytosol] + acetate [extracellular] <-> (R)-3-hydroxybutanoate [extracellular] + acetate [cytosol]. HMR_6036, encoded by SLC16A8 or SLC16A6 or SLC16A7 or SLC16A3 or SLC16A1 or SLC16A4 or SLC16A5.
- (R)-3-hydroxybutanoate [cytosol] + formate [extracellular] <-> (R)-3-hydroxybutanoate [extracellular] + formate [cytosol]. HMR_6041, encoded by SLC16A8 or SLC16A6 or SLC16A7 or SLC16A3 or SLC16A1 or SLC16A4 or SLC16A5.
- (R)-3-hydroxybutanoate [cytosol] + propanoate [extracellular] <-> (R)-3-hydroxybutanoate [extracellular] + propanoate [cytosol]. HMR_6045, encoded by SLC16A8 or SLC16A6 or SLC16A7 or SLC16A3 or SLC16A1 or SLC16A4 or SLC16A5.
- (R)-3-hydroxybutanoate [cytosol] + acetoacetate [extracellular] <-> (R)-3-hydroxybutanoate [extracellular] + acetoacetate [cytosol]. HMR_6047, encoded by SLC16A8 or SLC16A6 or SLC16A7 or SLC16A3 or SLC16A1 or SLC16A4 or SLC16A5.
- (R)-3-hydroxybutanoate [cytosol] + L-lactate [extracellular] <-> (R)-3-hydroxybutanoate [extracellular] + L-lactate [cytosol]. HMR_6050, encoded by SLC16A8 or SLC16A6 or SLC16A7 or SLC16A3 or SLC16A1 or SLC16A4 or SLC16A5.
- (R)-3-hydroxybutanoate [cytosol] + butyrate [extracellular] <-> (R)-3-hydroxybutanoate [extracellular] + butyrate [cytosol]. HMR_6052, encoded by SLC16A8 or SLC16A6 or SLC16A7 or SLC16A3 or SLC16A1 or SLC16A4 or SLC16A5.
- (R)-3-hydroxybutanoate [cytosol] + retinoate [extracellular] <-> (R)-3-hydroxybutanoate [extracellular] + retinoate [cytosol]. HMR_6053, encoded by SLC16A8 or SLC16A6 or SLC16A7 or SLC16A3 or SLC16A1 or SLC16A4 or SLC16A5.
- acetoacetate [cytosol] + retinoate [extracellular] <-> acetoacetate [extracellular] + retinoate [cytosol]. HMR_6005, encoded by SLC16A8 or SLC16A6 or SLC16A7 or SLC16A3 or SLC16A1 or SLC16A4 or SLC16A5.
- acetoacetate [cytosol] + propanoate [extracellular] <-> acetoacetate [extracellular] + propanoate [cytosol]. HMR_6003, encoded by SLC16A8 or SLC16A6 or SLC16A7 or SLC16A3 or SLC16A1 or SLC16A4 or SLC16A5.
- acetoacetate [extracellular] + L-lactate [cytosol] <-> acetoacetate [cytosol] + L-lactate [extracellular]. HMR_6004, encoded by SLC16A8 or SLC16A6 or SLC16A7 or SLC16A3 or SLC16A1 or SLC16A4 or SLC16A5.
- acetoacetate [extracellular] + AKG [cytosol] <-> acetoacetate [cytosol] + AKG [extracellular]. HMR_6025, encoded by SLC16A8 or SLC16A6 or SLC16A7 or SLC16A3 or SLC16A1 or SLC16A4 or SLC16A5.
- acetoacetate [cytosol] + butyrate [extracellular] <-> acetoacetate [extracellular] + butyrate [cytosol]. HMR_6046, encoded by SLC16A8 or SLC16A6 or SLC16A7 or SLC16A3 or SLC16A1 or SLC16A4 or SLC16A5.
- butyrate [extracellular] <-> butyrate [cytosol]. HMR_0155, encoded by SLC27A6 or FABP3 or SLC27A1 or CD36 or SLC27A3 or FABP2 or FABP1 or FABP7 or FABP5 or SLC27A4 or FABP6 or FABP4 or FABP12 or FABP9.
- butyrate [cytosol] + pyruvate [extracellular] <-> butyrate [extracellular] + pyruvate [cytosol]. HMR_6019, encoded by SLC16A8 or SLC16A6 or SLC16A7 or SLC16A3 or SLC16A1 or SLC16A4 or SLC16A5.
- AKG [cytosol] + butyrate [extracellular] <-> AKG [extracellular] + butyrate [cytosol]. HMR_6027, encoded by SLC16A8 or SLC16A6 or SLC16A7 or SLC16A3 or SLC16A1 or SLC16A4 or SLC16A5.
- AKG [extracellular] + Na+ [extracellular] -> AKG [cytosol] + Na+ [cytosol]. HMR_4933, encoded by SLC25A19.
- AKG [cytosol] + cimetidine [extracellular] -> AKG [extracellular] + cimetidine [cytosol]. HMR_9588, encoded by SLC22A7 or SLC22A8 or SLC22A6.
- AKG [extracellular] + 3 Na+ [extracellular] -> AKG [cytosol] + 3 Na+ [cytosol]. HMR_5992, encoded by SLC13A3.
- AKG [cytosol] + pyruvate [extracellular] <-> AKG [extracellular] + pyruvate [cytosol]. HMR_6014, encoded by SLC16A8 or SLC16A6 or SLC16A7 or SLC16A3 or SLC16A1 or SLC16A4 or SLC16A5.
- acetate [extracellular] + AKG [cytosol] <-> acetate [cytosol] + AKG [extracellular]. HMR_6022, encoded by SLC16A8 or SLC16A6 or SLC16A7 or SLC16A3 or SLC16A1 or SLC16A4 or SLC16A5.
- acetate [cytosol] + pyruvate [extracellular] <-> acetate [extracellular] + pyruvate [cytosol]. HMR_6015, encoded by SLC16A8 or SLC16A6 or SLC16A7 or SLC16A3 or SLC16A1 or SLC16A4 or SLC16A5.
- acetate [extracellular] + H+ [extracellular] -> acetate [cytosol] + H+ [cytosol]. HMR_4935, encoded by SLC16A8 or SLC16A6 or SLC16A7 or SLC16A3 or SLC16A1 or SLC16A4 or SLC16A5.
- acetate [cytosol] + formate [extracellular] <-> acetate [extracellular] + formate [cytosol]. HMR_6031, encoded by SLC16A8 or SLC16A6 or SLC16A7 or SLC16A3 or SLC16A1 or SLC16A4 or SLC16A5.
- acetate [cytosol] + propanoate [extracellular] <-> acetate [extracellular] + propanoate [cytosol]. HMR_6032, encoded by SLC16A8 or SLC16A6 or SLC16A7 or SLC16A3 or SLC16A1 or SLC16A4 or SLC16A5.
- acetate [extracellular] + L-lactate [cytosol] <-> acetate [cytosol] + L-lactate [extracellular]. HMR_6033, encoded by SLC16A8 or SLC16A6 or SLC16A7 or SLC16A3 or SLC16A1 or SLC16A4 or SLC16A5.
- acetate [cytosol] + butyrate [extracellular] <-> acetate [extracellular] + butyrate [cytosol]. HMR_6034, encoded by SLC16A8 or SLC16A6 or SLC16A7 or SLC16A3 or SLC16A1 or SLC16A4 or SLC16A5.
- acetate [cytosol] + retinoate [extracellular] <-> acetate [extracellular] + retinoate [cytosol]. HMR_6035, encoded by SLC16A8 or SLC16A6 or SLC16A7 or SLC16A3 or SLC16A1 or SLC16A4 or SLC16A5.
- pyruvate [cytosol] + retinoate [extracellular] <-> pyruvate [extracellular] + retinoate [cytosol]. HMR_6020, encoded by SLC16A8 or SLC16A6 or SLC16A7 or SLC16A3 or SLC16A1 or SLC16A4 or SLC16A5.
- H+ [extracellular] + pyruvate [extracellular] -> H+ [cytosol] + pyruvate [cytosol]. HMR_4928, encoded by SLC16A8 or SLC16A6 or SLC16A7 or SLC16A3 or SLC16A1 or SLC16A4 or SLC16A5.
- formate [cytosol] + pyruvate [extracellular] <-> formate [extracellular] + pyruvate [cytosol]. HMR_6016, encoded by SLC16A8 or SLC16A6 or SLC16A7 or SLC16A3 or SLC16A1 or SLC16A4 or SLC16A5.
- AKG [cytosol] + formate [extracellular] <-> AKG [extracellular] + formate [cytosol]. HMR_6023, encoded by SLC16A8 or SLC16A6 or SLC16A7 or SLC16A3 or SLC16A1 or SLC16A4 or SLC16A5.
- AKG [cytosol] + propanoate [extracellular] <-> AKG [extracellular] + propanoate [cytosol]. HMR_6024, encoded by SLC16A8 or SLC16A6 or SLC16A7 or SLC16A3 or SLC16A1 or SLC16A4 or SLC16A5.
- AKG [cytosol] + L-lactate [extracellular] <-> AKG [extracellular] + L-lactate [cytosol]. HMR_6026, encoded by SLC16A8 or SLC16A6 or SLC16A7 or SLC16A3 or SLC16A1 or SLC16A4 or SLC16A5.
- AKG [cytosol] + retinoate [extracellular] <-> AKG [extracellular] + retinoate [cytosol]. HMR_6028, encoded by SLC16A8 or SLC16A6 or SLC16A7 or SLC16A3 or SLC16A1 or SLC16A4 or SLC16A5.
- formate [cytosol] + retinoate [extracellular] <-> formate [extracellular] + retinoate [cytosol]. HMR_6040, encoded by SLC16A8 or SLC16A6 or SLC16A7 or SLC16A3 or SLC16A1 or SLC16A4 or SLC16A5.
- formate [cytosol] + propanoate [extracellular] <-> formate [extracellular] + propanoate [cytosol]. HMR_6037, encoded by SLC16A8 or SLC16A6 or SLC16A7 or SLC16A3 or SLC16A1 or SLC16A4 or SLC16A5.
- formate [extracellular] + L-lactate [cytosol] <-> formate [cytosol] + L-lactate [extracellular]. HMR_6038, encoded by SLC16A8 or SLC16A6 or SLC16A7 or SLC16A3 or SLC16A1 or SLC16A4 or SLC16A5.
- butyrate [cytosol] + formate [extracellular] <-> butyrate [extracellular] + formate [cytosol]. HMR_6039, encoded by SLC16A8 or SLC16A6 or SLC16A7 or SLC16A3 or SLC16A1 or SLC16A4 or SLC16A5.
- butyrate [cytosol] + propanoate [extracellular] <-> butyrate [extracellular] + propanoate [cytosol]. HMR_6043, encoded by SLC16A8 or SLC16A6 or SLC16A7 or SLC16A3 or SLC16A1 or SLC16A4 or SLC16A5.
- butyrate [extracellular] + L-lactate [cytosol] <-> butyrate [cytosol] + L-lactate [extracellular]. HMR_6048, encoded by SLC16A8 or SLC16A6 or SLC16A7 or SLC16A3 or SLC16A1 or SLC16A4 or SLC16A5.
- butyrate [cytosol] + retinoate [extracellular] <-> butyrate [extracellular] + retinoate [cytosol]. HMR_6051, encoded by SLC16A8 or SLC16A6 or SLC16A7 or SLC16A3 or SLC16A1 or SLC16A4 or SLC16A5.
- propanoate [cytosol] + retinoate [extracellular] <-> propanoate [extracellular] + retinoate [cytosol]. HMR_6044, encoded by SLC16A8 or SLC16A6 or SLC16A7 or SLC16A3 or SLC16A1 or SLC16A4 or SLC16A5.
- propanoate [cytosol] + pyruvate [extracellular] <-> propanoate [extracellular] + pyruvate [cytosol]. HMR_6017, encoded by SLC16A8 or SLC16A6 or SLC16A7 or SLC16A3 or SLC16A1 or SLC16A4 or SLC16A5.
- L-lactate [cytosol] + propanoate [extracellular] <-> L-lactate [extracellular] + propanoate [cytosol]. HMR_6042, encoded by SLC16A8 or SLC16A6 or SLC16A7 or SLC16A3 or SLC16A1 or SLC16A4 or SLC16A5.
- H+ [extracellular] + L-lactate [extracellular] -> H+ [cytosol] + L-lactate [cytosol]. HMR_5998, encoded by SLC16A8 or SLC16A6 or SLC16A7 or SLC16A3 or SLC16A1 or SLC16A4 or SLC16A5.
- L-lactate [cytosol] + pyruvate [extracellular] <-> L-lactate [extracellular] + pyruvate [cytosol]. HMR_6018, encoded by SLC16A8 or SLC16A6 or SLC16A7 or SLC16A3 or SLC16A1 or SLC16A4 or SLC16A5.
- L-lactate [cytosol] + retinoate [extracellular] <-> L-lactate [extracellular] + retinoate [cytosol]. HMR_6049, encoded by SLC16A8 or SLC16A6 or SLC16A7 or SLC16A3 or SLC16A1 or SLC16A4 or SLC16A5.
- L-lactate [extracellular] + Na+ [extracellular] -> L-lactate [cytosol] + Na+ [cytosol]. HMR_8515, no gene assigned.
- L-lactate [cytosol] + urate [extracellular] -> L-lactate [extracellular] + urate [cytosol]. HMR 9622, encoded by SLC22A12.
- ATP [cytosol] + H2O [cytosol] + urate [cytosol] -> ADP [cytosol] + Pi [cytosol] + urate [extracellular]. HMR_5446, encoded by ABCC4.
- urate [extracellular] -> urate [cytosol]. HMR_9198, encoded by SLC2A9.
- retinoate [cytosol] <-> retinoate [extracellular]. HMR_8721, no gene assigned.
- 2 chloride [extracellular] + formate [cytosol] -> 2 chloride [cytosol] + formate [extracellular]. HMR_8670, encoded by SLC26A6.
- AKG [cytosol] + dehydroepiandrosterone sulfate [extracellular] -> AKG [extracellular] + dehydroepiandrosterone sulfate [cytosol]. HMR 9623, encoded by SLC22A7 or SLC22A11.
- AKG [cytosol] + estrone 3-sulfate [extracellular] -> AKG [extracellular] + estrone 3-sulfate [cytosol]. HMR 9624, encoded by SLC22A7 or SLC22A11.
- 2-hydroxybutyrate [extracellular] + H+ [extracellular] -> 2-hydroxybutyrate [cytosol] + H+ [cytosol]. HMR_8075, encoded by SLC16A7 or SLC16A3 or SLC16A1.
- 2 chloride [extracellular] + oxalate [cytosol] -> 2 chloride [cytosol] + oxalate [extracellular]. HMR_6531, encoded by SLC26A6.
- 2 HCO3- [cytosol] + oxalate [extracellular] -> 2 HCO3- [extracellular] + oxalate [cytosol]. HMR_7902, encoded by SLC26A3 or SLC26A1 or SLC26A2.
- oxalate [cytosol] + 2 sulfate [extracellular] -> oxalate [extracellular] + 2 sulfate [cytosol]. HMR_8736, encoded by SLC26A6.
- 2 chloride [extracellular] + HCO3- [cytosol] -> 2 chloride [cytosol] + HCO3- [extracellular]. HMR_6532, encoded by SLC4A8 or SLC4A10 or SLC26A6.
- 2 chloride [extracellular] + hydroxide [cytosol] -> 2 chloride [cytosol] + hydroxide [extracellular]. HMR_6533, encoded by SLC26A6.
- 5-formyl-THF [cytosol] + hydroxide [extracellular] <-> 5-formyl-THF [extracellular] + hydroxide [cytosol]. HMR_7682, encoded by SLC19A1.
- 5-methyl-THF [cytosol] + hydroxide [extracellular] <-> 5-methyl-THF [extracellular] + hydroxide [cytosol]. HMR_7683, encoded by SLC19A1.
- 5-methyl-THF [cytosol] <-> 5-methyl-THF [extracellular]. HMR_3916, encoded by FOLR1 or FOLR3.
- folate [cytosol] + hydroxide [extracellular] <-> folate [extracellular] + hydroxide [cytosol]. HMR_7684, encoded by SLC19A1.
- folate [extracellular] -> folate [cytosol]. HMR_5007, no gene assigned.
- hydroxide [extracellular] + THF [cytosol] <-> hydroxide [cytosol] + THF [extracellular]. HMR_7685, encoded by SLC19A1.
- hydroxide [cytosol] + thiamin-P [extracellular] <-> hydroxide [extracellular] + thiamin-P [cytosol]. HMR_7686, encoded by SLC19A1.
- 3 hydroxide [extracellular] + thiamin-PPP [cytosol] -> 3 hydroxide [cytosol] + thiamin-PPP [extracellular]. HMR_7687, encoded by SLC19A1.
- chloride [extracellular] + 2 HCO3- [cytosol] -> chloride [cytosol] + 2 HCO3- [extracellular]. HMR_6534, encoded by SLC26A8 or SLC26A7 or SLC26A2 or SLC26A9.
- chloride [extracellular] + 2 iodide [cytosol] -> chloride [cytosol] + 2 iodide [extracellular]. HMR_8671, encoded by SLC26A4.
- iodide [extracellular] + Na+ [extracellular] -> iodide [cytosol] + Na+ [cytosol]. HMR 6989, encoded by SLC5A5.
- iodide [cytosol] -> iodide [extracellular]. HMR_7739, encoded by ENSG00000139357 or SLC5A8.
- iodide [extracellular] + 2 Na+ [extracellular] -> iodide [cytosol] + 2 Na+ [cytosol]. HMR_8924, encoded by SLC5A5.
- beta-alanine [extracellular] + chloride [extracellular] + 2 Na+ [extracellular] -> beta-alanine [cytosol] + chloride [cytosol] + 2 Na+ [cytosol]. HMR_9601, encoded by ENSG00000087916 or SLC6A6 or SLC6A9.
- ATP [cytosol] + 3 beta-alanine [cytosol] + H2O [cytosol] -> ADP [cytosol] + 3 beta-alanine [extracellular] + Pi [cytosol]. HMR_7736, encoded by SLC32A1.
- beta-alanine [extracellular] -> beta-alanine [cytosol]. HMR_4952, no gene assigned.
- beta-alanine [extracellular] + 2 chloride [extracellular] + 3 Na+ [extracellular] -> beta-alanine [cytosol] + 2 chloride [cytosol] + 3 Na+ [cytosol]. HMR 9602, encoded by SLC6A12.
- betaine [extracellular] + 2 chloride [extracellular] + 3 Na+ [extracellular] -> betaine [cytosol] + 2 chloride [cytosol] + 3 Na+ [cytosol]. HMR 9603, encoded by SLC6A12.
- 4-aminobutyrate [extracellular] + 2 chloride [extracellular] + 3 Na+ [extracellular] -> 4-aminobutyrate [cytosol] + 2 chloride [cytosol] + 3 Na+ [cytosol]. HMR 9604, encoded by SLC6A12.
- 3 4-aminobutyrate [cytosol] + ATP [cytosol] + H2O [cytosol] -> 3 4-aminobutyrate [extracellular] + ADP [cytosol] + Pi [cytosol]. HMR_7738, encoded by SLC32A1.
- 4-aminobutyrate [extracellular] + 2 Na+ [extracellular] -> 4-aminobutyrate [cytosol] + 2 Na+ [cytosol]. HMR_4691, encoded by SLC6A13 or SLC6A12 or SLC6A11 or SLC6A1.
- 4-aminobutyrate [extracellular] + H+ [extracellular] -> 4-aminobutyrate [cytosol] + H+ [cytosol]. HMR_8354, encoded by SLC36A1.
- 4-aminobutyrate [extracellular] + chloride [extracellular] + 2 Na+ [extracellular] -> 4-aminobutyrate [cytosol] + chloride [cytosol] + 2 Na+ [cytosol]. HMR 9613, encoded by SLC6A13 or SLC6A11 or SLC6A1.
- chloride [extracellular] + choline [extracellular] + Na+ [extracellular] -> chloride [cytosol] + choline [cytosol] + Na+ [cytosol]. HMR 9620, encoded by SLC5A7.
- choline [cytosol] <-> choline [extracellular]. HMR_4954, encoded by SLC44A1 or SLC22A2 or SLC44A2 or SLC44A5 or SLC44A3 or SLC22A1 or SLC22A5 or SLC44A4 or ENSG00000206269 or SLC44A4 or SLC44A4.
- choline [extracellular] + Na+ [extracellular] -> choline [cytosol] + Na+ [cytosol]. HMR_7734, encoded by SLC5A7.
- 3 Na+ [extracellular] + sulfate [extracellular] -> 3 Na+ [cytosol] + sulfate [cytosol]. HMR_7700, encoded by SLC13A1.
- 2 H+ [extracellular] + sulfate [extracellular] -> 2 H+ [cytosol] + sulfate [cytosol]. HMR_9590, encoded by SLC26A1 or SLC26A2.
- HCO3- [cytosol] + Na+ [cytosol] -> HCO3- [extracellular] + Na+ [extracellular]. HMR_5432, encoded by SLC4A7.
- HCO3- [cytosol] + 2 Na+ [cytosol] -> HCO3- [extracellular] + 2 Na+ [extracellular]. HMR_5448, encoded by SLC4A4 or SLC4A5.
- HCO3- [cytosol] + thyroxine [extracellular] -> HCO3- [extracellular] + thyroxine [cytosol]. HMR_6096, encoded by SLCO1A2 or SLCO4A1 or SLCO1B1 or SLCO1C1.
- thyroxine [cytosol] <-> thyroxine [extracellular]. HMR_6055, encoded by SLCO4A1 or SLCO1B1 or SLCO1C1 or SLC16A2 or SLCO3A1.
- HCO3- [cytosol] + triiodothyronine [extracellular] -> HCO3- [extracellular] + triiodothyronine [cytosol]. HMR_6098, encoded by SLCO1A2 or SLCO4A1 or SLCO1B3 or SLCO1B1 or SLCO1C1.
- triiodothyronine [cytosol] <-> triiodothyronine [extracellular]. HMR_6056, encoded by SLC16A2.
- HCO3- [cytosol] + prostaglandin E2 [extracellular] -> HCO3- [extracellular] + prostaglandin E2 [cytosol]. HMR_6101, encoded by SLCO1A2 or SLCO4A1 or SLCO2A1 or SLCO3A1.
- ATP [cytosol] + H2O [cytosol] + prostaglandin E2 [cytosol] -> ADP [cytosol] + Pi [cytosol] + prostaglandin E2 [extracellular]. HMR_8935, encoded by ABCC4.
- prostaglandin E2 [extracellular] -> prostaglandin E2 [cytosol]. HMR_6246, encoded by SLC22A2 or SLC22A3 or SLCO2A1 or SLC22A1 or SLCO3A1.
- estrone 3-sulfate [extracellular] + HCO3- [cytosol] -> estrone 3-sulfate [cytosol] + HCO3- [extracellular]. HMR_6129, encoded by SLCO1A2 or SLCO4A1 or SLCO1B3 or SLCO1B1 or SLCO2B1 or SLCO1C1 or SLCO3A1.
- ATP [cytosol] + glutathionyl-leukotriene C4 [cytosol] + H2O [cytosol] -> ADP [cytosol] + glutathionyl-leukotriene C4 [extracellular] + Pi [cytosol]. HMR_5443, encoded by ABCC5.
- ATP [cytosol] + GSH [cytosol] + H2O [cytosol] -> ADP [cytosol] + GSH [extracellular] + Pi [cytosol]. HMR_5442, encoded by ABCC5.
- arachidonate [extracellular] + Na+ [extracellular] -> arachidonate [cytosol] + Na+ [cytosol]. HMR_8943 (EC 6.2.1.-), encoded by SLC27A6 or SLC27A1 or SLC27A3 or SLC27A4.
- 2 ATP [cytosol] + glycochenodeoxycholate [cytosol] + 2 H2O [cytosol] -> 2 ADP [cytosol] + glycochenodeoxycholate [extracellular] + 2 Pi [cytosol]. HMR_1858, no gene assigned.
- glycochenodeoxycholate [cytosol] + lepidimoide [cytosol] <-> glycochenodeoxycholate [extracellular] + lepidimoide [extracellular]. HMR_1859, no gene assigned.
- glycocholate [cytosol] + lepidimoide [cytosol] <-> glycocholate [extracellular] + lepidimoide [extracellular]. HMR_1852, no gene assigned.
- glycocholate [extracellular] + HCO3- [cytosol] -> glycocholate [cytosol] + HCO3- [extracellular]. HMR_8879, encoded by SLCO1A2 or SLCO1B3 or SLCO1B1.
- 2 ATP [cytosol] + glycocholate [cytosol] + 2 H2O [cytosol] -> 2 ADP [cytosol] + glycocholate [extracellular] + 2 Pi [cytosol]. HMR_1851, no gene assigned.
- 2 ATP [cytosol] + 2 H2O [cytosol] + taurochenodeoxycholate [cytosol] -> 2 ADP [cytosol] + 2 Pi [cytosol] + taurochenodeoxycholate [extracellular]. HMR_1860, no gene assigned.
- 2 ATP [peroxisome] + 2 H2O [peroxisome] + taurochenodeoxycholate [peroxisome] -> 2 ADP [peroxisome] + 2 Pi [peroxisome] + taurochenodeoxycholate [extracellular]. HMR_1861, no gene assigned.
- ATP [endoplasmic reticulum] + bilirubin-bisglucuronoside [endoplasmic reticulum] + H2O [endoplasmic reticulum] -> ADP [endoplasmic reticulum] + bilirubin-bisglucuronoside [extracellular] + Pi [endoplasmic reticulum]. HMR_1895, encoded by ABCC2 or ABCC1.
- ATP [endoplasmic reticulum] + bilirubin-monoglucuronoside [endoplasmic reticulum] + H2O [endoplasmic reticulum] -> ADP [endoplasmic reticulum] + bilirubin-monoglucuronoside [extracellular] + Pi [endoplasmic reticulum]. HMR 1897, encoded by ABCC2 or ABCC1.
- Ca2+ [cytosol] + 4 Li+ [extracellular] -> Ca2+ [extracellular] + 4 Li+ [cytosol]. HMR_9580, encoded by SLC8B1.
- H+ [cytosol] + quinidine [extracellular] -> H+ [extracellular] + quinidine [cytosol]. HMR_9585, encoded by SLC22A18.
- Mg2+ [extracellular] -> Mg2+ [cytosol]. HMR_9586, encoded by SLC41A1 or SLC41A2.
- Cu2+ [extracellular] -> Cu2+ [cytosol]. HMR_9587, encoded by SLC31A1.
- 1-acylglycerol-chylomicron pool [extracellular] -> 1-acylglycerol-chylomicron pool [cytosol]. HMR_0004, no gene assigned.
- VLDL -> 10385 TAG-VLDL pool + VLDL remnant in the extracellular. HMR_0006 (EC 3.1.1.34, 3.1.1.23), encoded by MGLL or ABHD12 or SDC1 or HSPG2 or ABHD6 or LPL or ENSG00000182851.
- H2O + TAG-VLDL pool -> 1,2-diacylglycerol-VLDL pool + fatty acid-VLDL pool in the extracellular. HMR_0007 (EC 3.1.1.34), encoded by LPL.
- 1,2-diacylglycerol-VLDL pool + H2O -> 1-acylglycerol-VLDL pool + fatty acid-VLDL pool in the extracellular. Lipoprotein Lipase (EC 3.1.1.34), encoded by LPL.
- 1-acylglycerol-VLDL pool [extracellular] -> 1-acylglycerol-VLDL pool [cytosol]. HMR_0009, no gene assigned.
- VLDL remnant [extracellular] -> VLDL remnant [lysosome]. HMR_5241, encoded by LDLR.
- NEFA blood pool in -> 0.0048 (10Z)-heptadecenoic acid + 0.0016 (11Z,14Z)-eicosadienoic acid + 0.0016 (11Z,14Z,17Z)-eicosatrienoic acid + 0.0001 (13Z)-eicosenoic acid + 0.0001 (13Z)-octadecenoic acid + 0.0001 (13Z,16Z)-docosadienoic acid + 0.0001 (4Z,7Z,10Z,13Z,16Z)-DPA + 0.0001 (6Z,9Z)-octadecadienoic acid + 0.0001 (6Z,9Z,12Z,15Z,18Z)-TPA + 0.0001 (6Z,9Z,12Z,15Z,18Z,21Z)-THA + 0.0001 (7Z)-octadecenoic acid + 0.0001 (7Z)-tetradecenoic acid + 0.0001 (9E)-tetradecenoic acid + 0.0001 (9Z,12Z,15Z,18Z)-TTA + 0.0001 (9Z,12Z,15Z,18Z,21Z)-TPA + 0.0001 10,13,16,19-docosatetraenoic acid + 0.0001 10,13,16-docosatriynoic acid + 0.0001 12,15,18,21-tetracosatetraenoic acid + 0.0001 13,16,19-docosatrienoic acid + 0.0001 7-palmitoleic acid + 0.0001 8,11-eicosadienoic acid + 0.0001 9-eicosenoic acid + 0.0001 9-heptadecylenic acid + 0.0017 adrenic acid + 0.0137 arachidonate + 0.0007 behenic acid + 0.0005 cerotic acid + 0.0001 cis-cetoleic acid + 0.0002 cis-erucic acid + 0.0001 cis-gondoic acid + 0.0001 cis-vaccenic acid + 0.0046 DHA + 0.0025 dihomo-gamma-linolenate + 0.0019 DPA + 0.0011 eicosanoate + 0.0001 elaidate + 0.002 EPA + 0.0048 gamma-linolenate + 0.0001 henicosanoic acid + 0.0034 lauric acid + 0.0012 lignocerate + 0.071 linoleate + 0.0005 linolenate + 0.0056 margaric acid + 0.0005 mead acid + 0.0283 myristic acid + 0.0003 nervonic acid + 0.0001 nonadecylic acid + 0.3746 oleate + 0.0001 omega-3-arachidonic acid + 0.2949 palmitate + 0.0686 palmitolate + 0.003 pentadecylic acid + 0.0001 physeteric acid + 0.1031 stearate + 0.0001 stearidonic acid + 0.0002 tricosanoic acid + 0.0001 tridecylic acid + 0.0001 ximenic acid in the extracellular. HMR 0015, no gene assigned.
- (10Z)-heptadecenoic acid [extracellular] -> (10Z)-heptadecenoic acid [cytosol]. HMR 0240, encoded by SLC27A6 or FABP3 or SLC27A1 or CD36 or SLC27A3 or FABP2 or FABP1 or FABP7 or FABP5 or SLC27A4 or FABP6 or FABP4 or FABP12 or FABP9.
- (10Z)-heptadecenoic acid [cytosol] + ATP [cytosol] + H2O [cytosol] -> (10Z)-heptadecenoic acid [extracellular] + ADP [cytosol] + Pi [cytosol]. HMR 0243, encoded by ABCA1.
- (11Z,14Z)-eicosadienoic acid [extracellular] -> (11Z,14Z)-eicosadienoic acid [cytosol]. HMR 0428, encoded by SLC27A6 or FABP3 or SLC27A1 or CD36 or SLC27A3 or FABP2 or FABP1 or FABP7 or FABP5 or SLC27A4 or FABP6 or FABP4 or FABP12 or FABP9.
- (11Z,14Z)-eicosadienoic acid [cytosol] + ATP [cytosol] + H2O [cytosol] -> (11Z,14Z)-eicosadienoic acid [extracellular] + ADP [cytosol] + Pi [cytosol]. HMR 0431, encoded by ABCA1.
- (11Z,14Z,17Z)-eicosatrienoic acid [extracellular] -> (11Z,14Z,17Z)-eicosatrienoic acid [cytosol]. HMR 0380, encoded by SLC27A6 or FABP3 or SLC27A1 or CD36 or SLC27A3 or FABP2 or FABP1 or FABP7 or FABP5 or SLC27A4 or FABP6 or FABP4 or FABP12 or FABP9.
- (11Z,14Z,17Z)-eicosatrienoic acid [cytosol] + ATP [cytosol] + H2O [cytosol] -> (11Z,14Z,17Z)-eicosatrienoic acid [extracellular] + ADP [cytosol] + Pi [cytosol]. HMR 0383, encoded by ABCA1.
- (13Z)-eicosenoic acid [extracellular] -> (13Z)-eicosenoic acid [cytosol]. HMR 0288, encoded by SLC27A6 or FABP3 or SLC27A1 or CD36 or SLC27A3 or FABP2 or FABP1 or FABP7 or FABP5 or SLC27A4 or FABP6 or FABP4 or FABP12 or FABP9.
- (13Z)-eicosenoic acid [cytosol] + ATP [cytosol] + H2O [cytosol] -> (13Z)-eicosenoic acid [extracellular] + ADP [cytosol] + Pi [cytosol]. HMR 0291, encoded by ABCA1.
- (13Z)-octadecenoic acid [extracellular] -> (13Z)-octadecenoic acid [cytosol]. HMR 0254, encoded by SLC27A6 or FABP3 or SLC27A1 or CD36 or SLC27A3 or FABP2 or FABP1 or FABP7 or FABP5 or SLC27A4 or FABP6 or FABP4 or FABP12 or FABP9.
- (13Z)-octadecenoic acid [cytosol] + ATP [cytosol] + H2O [cytosol] -> (13Z)-octadecenoic acid [extracellular] + ADP [cytosol] + Pi [cytosol]. HMR 0257, encoded by ABCA1.
- (13Z,16Z)-docosadienoic acid [extracellular] -> (13Z,16Z)-docosadienoic acid [cytosol]. HMR 0432, encoded by SLC27A6 or FABP3 or SLC27A1 or CD36 or SLC27A3 or FABP2 or FABP1 or FABP7 or FABP5 or SLC27A4 or FABP6 or FABP4 or FABP12 or FABP9.
- (13Z,16Z)-docosadienoic acid [cytosol] + ATP [cytosol] + H2O [cytosol] -> (13Z,16Z)-docosadienoic acid [extracellular] + ADP [cytosol] + Pi [cytosol]. HMR 0435, encoded by ABCA1.
- (4Z,7Z,10Z,13Z,16Z)-DPA [extracellular] -> (4Z,7Z,10Z,13Z,16Z)-DPA [cytosol]. HMR_0424, encoded by SLC27A6 or FABP3 or SLC27A1 or CD36 or SLC27A3 or FABP2 or FABP1 or FABP7 or FABP5 or SLC27A4 or FABP6 or FABP4 or FABP12 or FABP9.
- (4Z,7Z,10Z,13Z,16Z)-DPA [cytosol] + ATP [cytosol] + H2O [cytosol] -> (4Z,7Z,10Z,13Z,16Z)-DPA [extracellular] + ADP [cytosol] + Pi [cytosol]. HMR 0427, encoded by ABCA1.
- (6Z,9Z)-octadecadienoic acid [extracellular] -> (6Z,9Z)-octadecadienoic acid [cytosol]. HMR_0274, encoded by SLC27A6 or FABP3 or SLC27A1 or CD36 or SLC27A3 or FABP2 or FABP1 or FABP7 or FABP5 or SLC27A4 or FABP6 or FABP4 or FABP12 or FABP9.
- (6Z,9Z)-octadecadienoic acid [cytosol] + ATP [cytosol] + H2O [cytosol] -> (6Z,9Z)-octadecadienoic acid [extracellular] + ADP [cytosol] + Pi [cytosol]. HMR 0277, encoded by ABCA1.
- (6Z,9Z,12Z,15Z,18Z)-TPA [extracellular] -> (6Z,9Z,12Z,15Z,18Z)-TPA [cytosol]. HMR_0420, encoded by SLC27A6 or FABP3 or SLC27A1 or CD36 or SLC27A3 or FABP2 or FABP1 or FABP7 or FABP5 or SLC27A4 or FABP6 or FABP4 or FABP12 or FABP9.
- (6Z,9Z,12Z,15Z,18Z)-TPA [cytosol] + ATP [cytosol] + H2O [cytosol] -> (6Z,9Z,12Z,15Z,18Z)-TPA [extracellular] + ADP [cytosol] + Pi [cytosol]. HMR 0423, encoded by ABCA1.
- (6Z,9Z,12Z,15Z,18Z,21Z)-THA [extracellular] -> (6Z,9Z,12Z,15Z,18Z,21Z)-THA [cytosol]. HMR_0372, encoded by SLC27A6 or FABP3 or SLC27A1 or CD36 or SLC27A3 or FABP2 or FABP1 or FABP7 or FABP5 or SLC27A4 or FABP6 or FABP4 or FABP12 or FABP9.
- (6Z,9Z,12Z,15Z,18Z,21Z)-THA [cytosol] + ATP [cytosol] + H2O [cytosol] -> (6Z,9Z,12Z,15Z,18Z,21Z)-THA [extracellular] + ADP [cytosol] + Pi [cytosol]. HMR 0375, encoded by ABCA1.
- (7Z)-octadecenoic acid [extracellular] -> (7Z)-octadecenoic acid [cytosol]. HMR 0270, encoded by SLC27A6 or FABP3 or SLC27A1 or CD36 or SLC27A3 or FABP2 or FABP1 or FABP7 or FABP5 or SLC27A4 or FABP6 or FABP4 or FABP12 or FABP9.
- (7Z)-octadecenoic acid [cytosol] + ATP [cytosol] + H2O [cytosol] -> (7Z)-octadecenoic acid [extracellular] + ADP [cytosol] + Pi [cytosol]. HMR 0273, encoded by ABCA1.
- (7Z)-tetradecenoic acid [extracellular] -> (7Z)-tetradecenoic acid [cytosol]. HMR 0203, encoded by SLC27A6 or FABP3 or SLC27A1 or CD36 or SLC27A3 or FABP2 or FABP1 or FABP7 or FABP5 or SLC27A4 or FABP6 or FABP4 or FABP12 or FABP9.
- (7Z)-tetradecenoic acid [cytosol] + ATP [cytosol] + H2O [cytosol] -> (7Z)-tetradecenoic acid [extracellular] + ADP [cytosol] + Pi [cytosol]. HMR 0207, encoded by ABCA1.
- (9E)-tetradecenoic acid [extracellular] -> (9E)-tetradecenoic acid [cytosol]. HMR_0199, encoded by SLC27A6 or FABP3 or SLC27A1 or CD36 or SLC27A3 or FABP2 or FABP1 or FABP7 or FABP5 or SLC27A4 or FABP6 or FABP4 or FABP12 or FABP9.
- (9E)-tetradecenoic acid [cytosol] + ATP [cytosol] + H2O [cytosol] -> (9E)-tetradecenoic acid [extracellular] + ADP [cytosol] + Pi [cytosol]. HMR_0202, encoded by ABCA1.
- (9Z,12Z,15Z,18Z)-TTA [extracellular] -> (9Z,12Z,15Z,18Z)-TTA [cytosol]. HMR_0416, encoded by SLC27A6 or FABP3 or SLC27A1 or CD36 or SLC27A3 or FABP2 or FABP1 or FABP7 or FABP5 or SLC27A4 or FABP6 or FABP4 or FABP12 or FABP9.
- (9Z,12Z,15Z,18Z)-TTA [cytosol] + ATP [cytosol] + H2O [cytosol] -> (9Z,12Z,15Z,18Z)-TTA [extracellular] + ADP [cytosol] + Pi [cytosol]. HMR 0419, encoded by ABCA1.
- (9Z,12Z,15Z,18Z,21Z)-TPA [extracellular] -> (9Z,12Z,15Z,18Z,21Z)-TPA [cytosol]. HMR_0368, encoded by SLC27A6 or FABP3 or SLC27A1 or CD36 or SLC27A3 or FABP2 or FABP1 or FABP7 or FABP5 or SLC27A4 or FABP6 or FABP4 or FABP12 or FABP9.
- (9Z,12Z,15Z,18Z,21Z)-TPA [cytosol] + ATP [cytosol] + H2O [cytosol] -> (9Z,12Z,15Z,18Z,21Z)-TPA [extracellular] + ADP [cytosol] + Pi [cytosol]. HMR 0371, encoded by ABCA1.
- 10,13,16,19-docosatetraenoic acid [extracellular] -> 10,13,16,19-docosatetraenoic acid [cytosol]. HMR 0388, encoded by SLC27A6 or FABP3 or SLC27A1 or CD36 or SLC27A3 or FABP2 or FABP1 or FABP7 or FABP5 or SLC27A4 or FABP6 or FABP4 or FABP12 or FABP9.